GCA_000742135.1 (dienerlab/2026_strain_course): 5'-deoxyadenosine degradation II
Organism: an organism or community that the file does not name
9 reactions and 4 genes.

reaction | equation | compartment | EC | gene rule | PMID
rxn00143_c0: S-Adenosyl-L-homocysteine homocysteinylribohydrolase | H2O + S-Adenosyl-homocysteine ⇌ Adenine + S-Ribosylhomocysteine | cytosol | 3.2.2.9 | KN046818_1_631 | -
rxn01021_c0: Methylthioadenosine methylthioribohydrolase | H2O + 5-Methylthioadenosine ⇌ Adenine + 5-Methylthio-D-ribose | cytosol | 3.2.2.9 | KN046818_1_631 | -
rxn08013_c0: 5'-deoxyadenosine nuclosidase | H2O + 5'-Deoxyadenosine ⇌ Adenine + 5'-deoxyribose | cytosol | 3.2.2.9 | KN046818_1_631 | -
rxn13649_c0: 5'-deoxyadenosine nuclosidase | H2O + 5'-Deoxyadenosine ⇌ Adenine + 5-Deoxy-D-ribose | cytosol | 3.2.2.9 | KN046818_1_631 | -
rxn90084_c0: S-methyl-5-thioribose kinase | ATP + 5'-deoxyribose → H+ + ADP + 5-Deoxyribose-1-phosphate | cytosol | 2.7.1.100 | KN046818_1_1113 | -
rxn39251_c0: S-methyl-5-thioribose-1-phosphate isomerase | 5-Deoxyribose-1-phosphate ⇌ 5-deoxy-D-ribulose-1-phosphate-c0 | cytosol | 5.3.1.23 | KN046818_1_1114 | -
rxn39252_c0: 5-deoxyribulose-1-phosphate aldolase | 5-deoxy-D-ribulose-1-phosphate-c0 ⇌ Acetaldehyde + Glycerone-phosphate | cytosol | 4.1.2.62 | KN046818_1_3425 | -
rxn02894_c0: ATP:S5-methyl-5-thio-D-ribose 1-phosphotransferase | ATP + 5-Methylthio-D-ribose → H+ + ADP + methylthioribose-1-phosphate | cytosol | 2.7.1.100 | KN046818_1_1113 | -
rxn03057_c0: 5-Methylthio-5-deoxy-D-ribose-1-phosphate ketol-isomerase | methylthioribose-1-phosphate ⇌ methylthioribulose-1-phosphate | cytosol | 5.3.1.23 | KN046818_1_1114 | -